KBase model GCF_000014825.1: genome-scale metabolic model of Rhodopseudomonas palustris BisA53

The model has 1167 reactions, 1106 metabolites and 913 genes. Metabolites by compartment: cytosol 1046, extracellular space 60.
The model file names no subsystems; reactions are grouped by the subsystem or pathway that their identifiers have in BiGG, VMH, KEGG or MetaCyc, so a group may be only a fragment of its pathway.

Subsystems (reactions, genes):
- Reactions with no subsystem: 234, 217
- Glycerophospholipid metabolism: 106, 21
- Exchange and demand reactions: 63, 0
- Porphyrin and chlorophyll metabolism: 45, 44
- Purine metabolism: 43, 48
- Pyrimidine metabolism: 34, 31
- Fatty acid biosynthesis: 30, 31
- Transport: 29, 49
- Transport, Inner Membrane: 26, 61
- Glycolysis / Gluconeogenesis: 21, 33
- Glycine, serine and threonine metabolism: 21, 23
- Arginine and proline metabolism: 20, 20
- Phenylalanine, tyrosine and tryptophan biosynthesis: 19, 16
- Fatty acid elongation: 18, 18
- Lipopolysaccharide biosynthesis: 18, 13
- Valine, leucine and isoleucine degradation: 16, 30
- Cysteine and methionine metabolism: 15, 24
- Glyoxylate and dicarboxylate metabolism: 15, 17
- Inorganic Ion Transport and Metabolism: 14, 23
- Folate biosynthesis: 13, 10
- Oxidative Phosphorylation: 13, 29
- Terpenoid backbone biosynthesis: 13, 8
- Ubiquinone and other terpenoid-quinone biosynthesis: 13, 10
- Histidine metabolism: 12, 16
- Citrate cycle (TCA cycle): 11, 12
- Pantothenate and CoA biosynthesis: 11, 11
- Nicotinate and nicotinamide metabolism: 11, 11
- Pentose phosphate pathway: 11, 15
- Starch and sucrose metabolism: 10, 8
- Alanine, aspartate and glutamate metabolism: 10, 17
- Lysine biosynthesis: 10, 7
- Lipopolysaccharide Biosynthesis / Recycling: 10, 1
- Riboflavin metabolism: 9, 6
- Amino sugar and nucleotide sugar metabolism: 9, 16
- Nitrogen metabolism: 9, 17
- Valine, leucine and isoleucine biosynthesis: 9, 8
- Pyruvate metabolism: 9, 11
- Vitamin B6 metabolism: 8, 6
- Peptidoglycan biosynthesis: 7, 4
- Streptomycin biosynthesis: 7, 7
- Propanoate metabolism: 7, 10
- One carbon pool by folate: 7, 4
- Fatty Acid Degradation: 7, 22
- Glutathione metabolism: 6, 10
- Thiamine metabolism: 6, 6
- Alternate Carbon Metabolism: 6, 8
- Cofactor and Prosthetic Group Biosynthesis: 5, 7
- Fructose and mannose metabolism: 5, 8
- beta-Alanine metabolism: 5, 15
- Phenylalanine metabolism: 5, 8
- Carbon fixation in photosynthetic organisms: 4, 11
- Sulfur metabolism: 4, 4
- Carotenoid biosynthesis: 3, 3
- D-Alanine metabolism: 3, 2
- Lysine degradation: 3, 7
- D-Glutamine and D-glutamate metabolism: 3, 3
- Naphthalene degradation: 3, 1
- Biotin metabolism: 3, 3
- Synthesis and degradation of ketone bodies: 3, 4
- Glycerolipid metabolism: 3, 12
- Benzoate degradation: 2, 2
- Cysteine Metabolism: 2, 7
- glycerol-3-phosphate to cytochrome bo oxidase electron transfer: 2, 1
- Tyrosine metabolism: 2, 2
- Lipid A-core biosynthesis (E. coli K-12): 2, 2
- Taurine and hypotaurine metabolism: 2, 4
- Inositol phosphate metabolism: 2, 1
- Methane metabolism: 2, 4
- Aminobenzoate degradation: 2, 3
- Pentose and glucuronate interconversions: 2, 2
- Galactose metabolism: 2, 8
- superpathway of chorismate metabolism: 2, 2
- Citric Acid Cycle: 2, 4
- Tryptophan metabolism: 2, 2
- adenosylcobalamin biosynthesis II (aerobic): 2, 3
- aerobic respiration I (cytochrome c): 2, 6
- long-chain fatty acid activation: 2, 15
- (aminomethyl)phosphonate degradation: 1, 1
- Polycyclic aromatic hydrocarbon degradation: 1, 1
- Transport, Vacuolar: 1, 0
- Purine and Pyrimidine Biosynthesis: 1, 1
- Transport, extracellular: 1, 1
- poly(ribitol phosphate) wall teichoic acid biosynthesis I (B. subtilis): 1, 1
- Cyanoamino acid metabolism: 1, 2
- superpathway of phospholipid biosynthesis I (bacteria): 1, 2
- Peptidoglycan Metabolism: 1, 1
- superoxide radicals degradation: 1, 2
- Dioxin degradation: 1, 1
- Oxidoreduction of electron transfer metabolites: 1, 27
- rubber biosynthesis: 1, 1
- Alanine and Aspartate Metabolism: 1, 1
- Lipids: 1, 3
- heterolactic fermentation: 1, 1
- ATP biosynthesis: 1, 6
- Butanoate metabolism: 1, 15
- enterobacterial common antigen biosynthesis: 1, 1
- pyruvate fermentation to hexanol (engineered): 1, 3
- L-valine degradation I: 1, 1
- Valine, leucine, and isoleucine metabolism: 1, 5
- Central Metabolism: 1, 5
- Carbon fixation pathways in prokaryotes: 1, 4
- superpathway of cytosolic glycolysis (plants), pyruvate dehydrogenase and TCA cycle: 1, 3
- Styrene degradation: 1, 1
- trehalose biosynthesis I: 1, 2
- Nucleotide Metabolism: 1, 2
- superpathway of histidine, purine, and pyrimidine biosynthesis: 1, 1
- Transport, Outer Membrane Porin: 1, 1
- Alternate Carbon: 1, 1
- pentose phosphate pathway (oxidative branch) I: 1, 1
- Fatty acid activation: 1, 15
- L-leucine degradation I: 1, 0
- Threonine and Lysine Metabolism: 1, 0
- L-lysine biosynthesis I: 1, 0
- Teichoic acid biosynthesis: 1, 0
- superpathway of (Kdo)2-lipid A biosynthesis: 1, 0
- Toluene degradation: 1, 0
- Fatty acid synthesis: 1, 0

Biomass reaction GramNegativeBiomass auto biomass: 35.5403 H2O + 40.1102 ATP + 0.00309647 NAD + 0.00309647 NADP + 0.00309647 CoA + 0.00309647 FAD + 0.00309647 Pyridoxal phosphate + 0.00309647 S-Adenosyl-L-methionine + 0.219088 L-Glutamate + 0.00309647 Heme + 0.00309647 Mn2+ + 0.50987 Glycine + 0.00309647 Zn2+ + 0.427934 L-Alanine + 0.135407 GTP + 0.285438 L-Lysine + 0.200831 L-Aspartate + 0.00309647 GSH + 0.00309647 Sulfate + 0.246697 L-Arginine + 0.0841036 CTP + 0.219088 L-Glutamine + 0.179456 L-Serine + 0.00309647 TPP + 0.00309647 Cu2+ + 0.127801 L-Methionine + 0.0908319 UTP + 0.00309647 Ca2+ + 0.0472019 L-Tryptophan + 0.154519 L-Phenylalanine + 0.120677 L-Tyrosine + 0.0761465 L-Cysteine + 0.00309647 Tetrahydrofolate + 0.00309647 Cl- + 0.375389 L-Leucine + 0.011405 dATP + 0.00309647 Putrescine + 0.0792636 L-Histidine + 0.184355 L-Proline + 0.200831 L-Asparagine + 0.00309647 Co2+ + 0.352233 L-Valine + 0.211073 L-Threonine + 0.00309647 Calomide + 0.00309647 10-Formyltetrahydrofolate + 0.00309647 K+ + 0.00309647 Riboflavin + 0.0206316 dGTP + 0.00309647 Mg + 0.00309647 Spermidine + 0.241799 L-Isoleucine + 0.00309647 5-Methyltetrahydrofolate + 0.0206316 dCTP + 0.011405 TTP + 0.00309647 Siroheme + 0.0250106 Bactoprenyl diphosphate + 0.00309647 Fe2+ + 0.00309647 fe3 + 0.00309647 ACP + 0.00309647 2-Demethylmenaquinone 8 + 0.0250106 core oligosaccharide lipid A + 0.00309647 Menaquinone 8 + 0.010648 phosphatidylethanolamine dioctadecanoyl + 0.010648 Phosphatidylglycerol dioctadecanoyl + 0.00309647 Ubiquinone-8 + 0.0250106 Peptidoglycan polymer (n subunits) + 0.010648 Diisoheptadecanoylphosphatidylethanolamine + 0.010648 Dianteisoheptadecanoylphosphatidylethanolamine + 0.010648 Diisoheptadecanoylphosphatidylglycerol + 0.010648 Dianteisoheptadecanoylphosphatidylglycerol + 0.010648 Stearoylcardiolipin (B. subtilis) + 0.010648 Isoheptadecanoylcardiolipin (B. subtilis) + 0.010648 Anteisoheptadecanoylcardiolipin (B. subtilis) + Protein biosynthesis + DNA replication + RNA transcription => 40 ADP + 39.9969 Phosphate + 0.484591 PPi + 40 H+ + 0.00309647 Dimethylbenzimidazole + 0.00309647 Cobinamide + Biomass + 0.00309647 apo-ACP + 0.0250106 Peptidoglycan polymer (n-1 subunits)